AGORA 1.03 Shigella dysenteriae Sd197: Urea cycle
Organism: Shigella dysenteriae Sd197
7 reactions and 10 genes.

reaction | equation | compartment | EC | gene rule | PMID
ACGS: N-acetylglutamate synthase | Acetyl-CoA + L-glutamate(1-) → N-acetyl-L-glutamate(2-) + CoA + H+ | cytosol | 2.3.1.1 | 300267.13.peg.3640 | -
ACODAr: Acetylornithine deacetylase, reversible | N(2)-acetyl-L-ornithine + H2O ⇌ acetate + Ornithine | cytosol | - | g.231.peg.3452 or (g.231.peg.1966 or g.231.peg.4598 or g.231.peg.4282) | -
OCBT: ornithine carbamoyltransferase | Carbamoyl phosphate + Ornithine ⇌ L-citrulline + H+ + phosphate | cytosol | 2.1.3.3 | g.231.peg.4548 | -
ORNDC: Ornithine Decarboxylase | H+ + Ornithine → CO2 + Putrescine | cytosol | 4.1.1.17 | g.231.peg.3139 or g.231.peg.2465 | -
SPMS: Spermidine Synthase | S-Adenosylmethioninamine + Putrescine → 5-Methylthioadenosine + H+ + Spermidine | cytosol | 2.5.1.16 | g.231.peg.2103 | -
AGPR: N-acetyl-g-glutamyl-phosphate reductase | 2-acetamido-5-oxopentanoate + NADP+ + phosphate ⇌ N-acetyl-L-gamma-glutamyl phosphate(3-) + H+ + NADPH | cytosol | 1.2.1.38 | 300267.13.peg.4482 | -
G5SADs: L-Glutamate 5-Semialdehyde Dehydratase (Spontaneous) | L-Glutamate 5-semialdehyde → 1-Pyrroline-5-carboxylate + H2O + H+ | cytosol | - | unknown gene | -